One subsystem of 1261067.4 (emmamglass/bacterialvaginosis_interactions), a genome-scale metabolic model of Gardnerella vaginalis JCP8151A: 13 reactions and 11 genes.
The model file names no subsystems; reactions are grouped by the subsystem or pathway that their identifiers have in BiGG, VMH, KEGG or MetaCyc, so a group may be only a fragment of its pathway.
Gene identifiers with a prefix, such as gvg:HMPREF0421_20325, appear to be sequence matches in KEGG and can belong to other species.

- 2-Oxoglutarate + (2S,4R)-2-amino-4-hydroxypentanedioate <=> (2R)-2-hydroxy-4-oxopentanedioate + L-Glutamate in the cytosol. L-erythro-4-Hydroxyglutamate:2-oxoglutarate aminotransferase (EC 2.6.1.1, 2.6.1.23), encoded by gvg:HMPREF0421_20325.
- ATP + L-Glutamate <=> L-Glutamyl 5-phosphate + ADP in the cytosol. ATP-L-glutamate 5-phosphotransferase (EC 2.7.2.11), encoded by gvg:HMPREF0421_20324.
- NADPH + H+ + L-Glutamyl 5-phosphate => L-Glutamate5-semialdehyde + NADP + Phosphate in the cytosol. Glutamate-5-Semialdehyde Dehydrogenase, Glyoxysome (EC 1.2.1.41), encoded by gvg:HMPREF0421_20864.
- Acetyl-CoA + L-Glutamate => CoA + N-Acetyl-L-glutamate + H+ in the cytosol. Amino-Acid N-Acetyltransferase (EC 2.3.1.1), encoded by cig:E7741_00380.
- O2 + gamma-L-Glutamylputrescine + H2O => gamma-glutamyl-gamma-butyraldehyde + H2O2 + NH3 in the cytosol. rxn05124 (EC 1.4.3.-, 1.4.3.M3), encoded by bac:BamMC406_5161.
- Ornithine => L-Proline + NH3 in the cytosol. L-Ornithine Ammonia-Lyase (Cyclizing; L-Proline-Forming) (EC 4.3.1.12), encoded by car:cauri_1343.
- L-Proline => D-Proline in the cytosol. Proline Racemase (EC 5.1.1.4), encoded by hdi:HDIA_0807.
- NADP + L-Proline <=> 1-Pyrroline-5-carboxylate + NADPH + 2 H+ in the cytosol. 1-pyrroline-5-carboxylate reductase (EC 1.5.1.2), encoded by gvh:HMPREF9231_0861.
- NAD + L-Proline <=> NADH + 2 H+ + 1-Pyrroline-5-carboxylate in the cytosol. 1-pyrroline-5-carboxylate reductase (EC 1.5.1.2), encoded by gvh:HMPREF9231_0861.
- Putrescine + Acetyl-CoA => N-Acetylputrescine + CoA + H+ in the cytosol. Acetyl-Coa:Putrescine N-Acetyltransferase (EC 2.3.1.57), encoded by frf:LO80_03075.
- 4-Guanidinobutanamide + H2O => 4-Guanidinobutanoate + NH3 in the cytosol. 4-Guanidinobutanamide amidohydrolase (EC 3.5.1.4), encoded by lagg:B0E33_10030 or vei:Veis_0353.
- trans-4-Hydroxy-L-proline + NAD <=> 3-Hydroxy-L-1-pyrroline-5-carboxylate + NADH + 2 H+ in the cytosol. HPROa (EC 1.5.1.2), encoded by gvh:HMPREF9231_0861.
- NADP + trans-4-Hydroxy-L-proline <=> NADPH + 2 H+ + 3-Hydroxy-L-1-pyrroline-5-carboxylate in the cytosol. L-hydroxyproline dehydrogenase (NADP) (EC 1.5.1.2), encoded by gvh:HMPREF9231_0861.

Subsystem: Arginine and proline metabolism